Pathway: Aminobenzoate degradation - Aeromonas hydrophila pc104A
KEGG pathway ahp00627
Organism: Aeromonas hydrophila pc104A (Prokaryotes > Bacteria > other Gammaproteobacteria > Aeromonas)
The steps and any description are KEGG's general ones. This genome's genes are matched to them by orthology.
Class: Metabolism > Xenobiotics biodegradation and metabolism

Reactions
Benzoyl phosphate => Benzoate. Benzoyl phosphate + H2O <=> Benzoate + Orthophosphate (R01421, EC 3.6.1.7). Catalysed by acylphosphatase: V429_12140.
Phenol => 4-Hydroxybenzoate. 4-Hydroxybenzoate <=> Phenol + CO2 (R01238, EC 4.1.1.61). Catalysed by flavin prenyltransferase: V429_19555.
Benzamide => Benzoate. Benzamide + H2O <=> Benzoate + Ammonia (R05590, EC 3.5.1.4). Catalysed by amidase: V429_03940.
